Porphyrin and chlorophyll metabolism in Brucella melitensis
Subsystem of Brucella melitensis 16M (ModelSEED/ProjectNotebooks), a genome-scale metabolic model of Brucella melitensis. It holds 45 reactions and 34 genes.
The model file names no subsystems; reactions are grouped by the subsystem or pathway that their identifiers have in BiGG, VMH, KEGG or MetaCyc, so a group may be only a fragment of its pathway.

1. precorrin-3B C17-methyltransferase (rxn04047), EC 2.1.1.131
   S-Adenosyl-L-methionine + Cobalt-precorrin 3 <=> Cobalt-precorrin 4 + S-Adenosyl-homocysteine + H+  (cytosol)
   Genes: peg_711

2. rxn07587, EC 2.1.1.195
   S-Adenosyl-L-methionine + Cobalt-precorrin 5B <=> Cobalt-precorrin 6 + S-Adenosyl-homocysteine + H+  (cytosol)
   Genes: peg_702

3. rxn07589, EC 2.1.1.196
   S-Adenosyl-L-methionine + Cobalt-precorrin 7 <=> S-Adenosyl-homocysteine + CO2 + Cobalt-precorrin 8  (cytosol)
   Genes: peg_715

4. rxn07588, EC 2.1.1.-, 2.1.1.132
   S-Adenosyl-L-methionine + Cobalt-precorrin 6B <=> Cobalt-precorrin 7 + S-Adenosyl-homocysteine + H+  (cytosol)
   Genes: peg_715

5. cobalt-precorrin-4 methyltransferase (rxn04048), EC 2.1.1.133
   S-Adenosyl-L-methionine + Cobalt-precorrin 4 <=> Cobalt-precorrin 5 + S-Adenosyl-homocysteine  (cytosol)
   Genes: peg_700

6. S-Adenosyl-L-methionine:precorrin-4 C20-methyltransferase (rxn02775), EC 2.1.1.130
   S-Adenosyl-L-methionine + Precorrin 2 + H+ <=> Precorrin 3A + S-Adenosyl-homocysteine  (cytosol)
   Genes: peg_712

7. S-Adenosyl-L-methionine:1-precorrin-6Y C5,15-methyltransferase (rxn03491), EC 2.1.1.132
   2 S-Adenosyl-L-methionine + Precorrin 6B <=> Precorrin 8 + 2 S-Adenosyl-homocysteine + CO2 + 2 H+  (cytosol)
   Genes: peg_715

8. S-adenosyl-L-methionine:precorrin-4 C11 methyltransferase (rxn03514), EC 2.1.1.133
   S-Adenosyl-L-methionine + Precorrin 4 <=> Precorrin 5 + S-Adenosyl-homocysteine + H+  (cytosol)
   Genes: peg_700

9. S-Adenosyl-L-methionine:precorrin-3B C17-methyltransferase (rxn03513), EC 2.1.1.131
   S-Adenosyl-L-methionine + Precorrin 3B <=> Precorrin 4 + S-Adenosyl-homocysteine + 2 H+  (cytosol)
   Genes: peg_711

10. S-Adenosyl-L-methionine:uroporphyrin-III C-methyltransferase (rxn02287), EC 2.1.1.107
   2 S-Adenosyl-L-methionine + UroporphyrinogenIII <=> Precorrin 2 + 2 S-Adenosyl-homocysteine + 2 H+  (cytosol)
   Genes: peg_1767 or peg_703

11. S-Adenosyl-L-methionine:uroporphyrin-III C-methyltransferase (rxn02774), EC 1.3.1.76
   NAD + Precorrin 2 <=> Sirohydrochlorin + NADH + H+  (cytosol)
   Genes: peg_1767 or peg_703

12. S-Adenosyl-L-methionine:uroporphyrin-III C-methyltransferase (rxn02056), EC 4.99.1.4
   Siroheme + 2 H+ <=> Sirohydrochlorin + Fe2+  (cytosol)
   Genes: peg_1767

13. Fe(II):oxygen oxidoreductase (rxn00056), EC 1.16.3.1
   O2 + 4 Fe2+ + 4 H+ <=> 4 fe3 + 2 H2O  (cytosol)
   Genes: peg_1979

14. Protoporphyrin ferro-lyase (rxn00224), EC 4.99.1.1
   Fe2+ + Protoporphyrin <=> Heme + 2 H+  (cytosol)
   Genes: peg_2077

15. Heme O synthase (rxn08707), EC 2.5.1.-
   Farnesyldiphosphate + Heme + H2O <=> hemeO + PPi  (cytosol)
   Genes: peg_1463

16. Precorrin 8X 11,12-methylmutase (rxn03512), EC 5.4.1.2, 5.4.99.61
   Precorrin 8 + H+ <=> Hydrogenobyrinate  (cytosol)
   Genes: peg_713

17. rxn07586, EC 3.7.1.12
   Cobalt-precorrin 5 + H2O <=> Cobalt-precorrin 5B + Acetaldehyde + H+  (cytosol)
   Genes: peg_711

18. precorrin-8X methylmutase (rxn04052), EC 5.4.1.2, 5.4.99.60
   Cobalt-precorrin 8 <=> Cobyrinate  (cytosol)
   Genes: peg_713

19. rxn06979, EC 6.3.5.11
   2 L-Glutamine + 2 ATP + Cobyrinate + 2 H2O <=> 2 Phosphate + 2 L-Glutamate + 2 ADP + Cob(II)yrinate diamide + 2 H+  (cytosol)
   Genes: peg_704

20. L-Glutamate:tRNA(Glu) ligase (AMP-forming) (rxn06937), EC 6.1.1.17, 6.1.1.24
   tRNA-Glu + L-Glutamate + ATP + H+ => L-Glutamyl-tRNA-Glu + AMP + PPi  (cytosol)
   Genes: peg_836

21. adenosylcobyric acid synthase (glutamine-hydrolysing) (rxn03540), EC 6.3.5.10
   4 L-Glutamine + 4 ATP + 4 H2O + Adenosyl cobyrinate diamide <=> 4 Phosphate + 4 L-Glutamate + 4 ADP + Adenosylcobyric acid + 4 H+  (cytosol)
   Genes: peg_689

22. adenosylcobyric acid:(R)-1-aminopropan-2-ol ligase (ADP-forming) (rxn05054), EC 6.3.1.10
   1-Aminopropan-2-ol + ATP + Adenosylcobyric acid <=> Phosphate + Adenosyl cobinamide + ADP + H+  (cytosol)
   Genes: peg_706

23. ATP:cobinamide Cobeta-adenosyltransferase (rxn05029), EC 2.5.1.17
   Cobinamide + ATP <=> Triphosphate + Adenosyl cobinamide  (cytosol)
   Genes: peg_695 or peg_92

24. ATP:cob(I)yrinic acid-a,c-diamide Cobeta-adenosyltransferase (rxn03535), EC 2.5.1.17
   ATP + Cob(I)yrinate diamide <=> Triphosphate + Adenosyl cobyrinate diamide  (cytosol)
   Genes: peg_695 or peg_92

25. cob(I)alamin adenosyltransferase (rxn08194), EC 2.5.1.17
   Cbl + ATP <=> Triphosphate + Calomide  (cytosol)
   Genes: peg_695 or peg_92

26. Adenosylcobalamin 5'-phosphate synthase (rxn03538), EC 2.7.8.26
   Adenosylcobinamide-GDP + alpha-Ribazole <=> GMP + Calomide  (cytosol)
   Genes: peg_1099

27. Adenosyl cobinamide kinase (rxn03536), EC 2.7.1.156
   ATP + Adenosyl cobinamide <=> Adenosyl cobinamide phosphate + ADP + H+  (cytosol)
   Genes: peg_692

28. adenosylcobyric acid:(R)-1-aminopropan-2-yl phosphate ligase (rxn04384), EC 6.3.1.10
   ATP + (R)-1-Aminopropan-2-yl phosphate + Adenosylcobyric acid <=> Adenosyl cobinamide phosphate + Phosphate + ADP + 2 H+  (cytosol)
   Genes: peg_706

29. Adenosyl cobinamide phosphate guanyltransferase (rxn03537), EC 2.7.7.62
   Adenosyl cobinamide phosphate + GTP + H+ <=> PPi + Adenosylcobinamide-GDP  (cytosol)
   Genes: peg_692

30. rxn04413, EC 2.7.1.156
   GTP + Adenosyl cobinamide <=> GDP + Adenosyl cobinamide phosphate + H+  (cytosol)
   Genes: peg_692

31. cob(II)yrinic acid-a,c-diamide:FMN oxidoreductase (rxn11650), EC 1.16.8.1
   2 Cob(II)yrinate diamide + flavin_mononucleotide reduced_C17H22N4O9P <=> FMN + 2 Cob(I)yrinate diamide + 2 H+  (cytosol)
   Genes: peg_2305

32. cobaltochelatase (rxn10476), EC 6.6.1.2
   Hydrogenobyrinate diamide + ATP + Co2+ + H2O <=> Phosphate + ADP + Cob(II)yrinate diamide + 2 H+  (cytosol)
   Genes: peg_50 and peg_49

33. precorrin-6A reductase (rxn04050), EC 1.3.1.54
   NADPH + Cobalt-precorrin 6 + H+ <=> Cobalt-precorrin 6B + NADP  (cytosol)
   Genes: peg_701

34. precorrin-6Y:NADP+ oxidoreductase (rxn03492), EC 1.3.1.54
   Precorrin 6B + NADP <=> NADPH + Precorrin 6A + H+  (cytosol)
   Genes: peg_701

35. L-threonine-O-3-phosphate carboxy-lyase (rxn04385), EC 4.1.1.81
   L-Threonine phosphate + H+ => (R)-1-Aminopropan-2-yl phosphate + CO2  (cytosol)
   Genes: peg_705

36. 5-Aminolevulinate hydro-lyase(adding 5-aminolevulinate and (rxn00029), EC 4.2.1.24
   2 5-Aminolevulinate => Porphobilinogen + 2 H2O + H+  (cytosol)
   Genes: peg_1196

37. Porphobilinogen ammonia-lyase (polymerizing) (rxn00060), EC 2.5.1.61, 4.3.1.8
   4 Porphobilinogen + H2O => 4 NH3 + Hydroxymethylbilane  (cytosol)
   Genes: peg_176

38. Hydroxymethylbilane hydro-lyase(cyclizing) (rxn02264), EC 4.2.1.75
   Hydroxymethylbilane <=> UroporphyrinogenIII + H2O  (cytosol)
   Genes: peg_177

39. Uroporphyrinogen-III carboxy-lyase (rxn02288), EC 4.1.1.37
   UroporphyrinogenIII + 4 H+ <=> CoproporphyrinogenIII + 4 CO2  (cytosol)
   Genes: peg_1

40. coproporphyrinogen-III:S-adenosyl-L-methionine (rxn04704), EC 1.3.98.3, 1.3.99.22
   2 S-Adenosyl-L-methionine + CoproporphyrinogenIII <=> ProtoporphyrinogenIX + 2 L-Methionine + 2 CO2 + 2 5'-Deoxyadenosine  (cytosol)
   Genes: peg_2155 or peg_1292

41. Coproporphyrinogen:oxygen oxidoreductase(decarboxylating) (rxn02303), EC 1.3.3.3
   O2 + CoproporphyrinogenIII + 2 H+ <=> ProtoporphyrinogenIX + 2 CO2 + 2 H2O  (cytosol)
   Genes: peg_466

42. Protoporphyrinogen-IX:oxygen oxidoreductase (rxn02304), EC 1.3.3.4
   3 O2 + 2 ProtoporphyrinogenIX <=> 2 Protoporphyrin + 6 H2O  (cytosol)
   Genes: GAP

43. Nicotinate-nucleotide:dimethylbenzimidazole (rxn02897), EC 2.4.2.21
   Nicotinate ribonucleotide + Dimethylbenzimidazole <=> alpha-Ribazole 5'-phosphate + Niacin + H+  (cytosol)
   Genes: peg_1098

44. alpha-ribazole 5-phosphate phosphatase (rxn03150), EC 3.1.3.73
   alpha-Ribazole 5'-phosphate + H2O => Phosphate + alpha-Ribazole + H+  (cytosol)
   Genes: INITIAL

45. Uroporphyrinogen I carboxy-lyase (rxn03384), EC 4.1.1.37
   UroporphyrinogenI + 4 H+ <=> 4 CO2 + CoproporphyrinogenI  (cytosol)
   Genes: peg_1